Carbon fixation in photosynthetic organisms in Helicobacter pylori (strain India7)
Subsystem of Path2Models BMID000000142731, a genome-scale metabolic model of Helicobacter pylori (strain India7). It holds 13 reactions and 11 genes.
The model assigns no subsystems; reactions are grouped by the KEGG pathway of their KEGG reaction, so a group may be only a fragment of its pathway. Arrows are two-way because the pipeline did not curate directions.

1. D-fructose-1,6-bisphosphate D-glyceraldehyde-3-phosphate-lyase (glycerone-phosphate-forming) (MNXR2184_i), EC 4.1.2.13
   D-fructofuranose 1,6-bisphosphate(4-) ⇌ D-glyceraldehyde 3-phosphate + glycerone phosphate  (intracellular)
   Genes: HPIN_00855

2. D-glyceraldehyde-3-phosphate:NAD+ oxidoreductase (phosphorylating) (MNXR2549_i), EC 1.2.1.12, 1.2.1.13, 1.2.1.59
   H(+) + NADH(2-) + 3-phosphonato-D-glyceroyl phosphate(4-) ⇌ D-glyceraldehyde 3-phosphate + NAD(+) + phosphate  (intracellular)
   Genes: HPIN_04690 or HPIN_07080

3. D-glyceraldehyde-3-phosphate aldose-ketose-isomerase (MNXR5115_i), EC 5.3.1.1
   glycerone phosphate ⇌ D-glyceraldehyde 3-phosphate  (intracellular)
   Genes: HPIN_06170

4. Sedoheptulose-7-phosphate:D-glyceraldehyde-3-phosphate glycolaldehyde transferase (MNXR56324_i), EC 2.2.1.1
   sedoheptulose 7-phosphate(2-) + D-glyceraldehyde 3-phosphate ⇌ D-xylulose 5-phosphate(2-) + D-ribose 5-phosphate  (intracellular)
   Genes: HPIN_01650

5. D-ribose-5-phosphate aldose-ketose-isomerase (MNXR55894_i), EC 5.3.1.20, 5.3.1.6
   D-ribulose 5-phosphate(2-) ⇌ D-ribose 5-phosphate  (intracellular)
   Genes: HPIN_04005

6. D-Ribulose-5-phosphate 3-epimerase (MNXR4653_i), EC 5.1.3.1
   D-xylulose 5-phosphate(2-) ⇌ D-ribulose 5-phosphate(2-)  (intracellular)
   Genes: HPIN_07360

7. D-Fructose 6-phosphate:D-glyceraldehyde-3-phosphate glycolaldehyde transferase (MNXR35646_i), EC 2.2.1.1
   D-xylulose 5-phosphate(2-) + D-erythrose 4-phosphate(2-) ⇌ D-glyceraldehyde 3-phosphate + beta-D-fructofuranose 6-phosphate(2-)  (intracellular)
   Genes: HPIN_01650

8. D-glyceraldehyde-3-phosphate:NADP+ oxidoreductase (phosphorylating) (MNXR2550_i), EC 1.2.1.13, 1.2.1.59
   H(+) + 3-phosphonato-D-glyceroyl phosphate(4-) + NADPH ⇌ NADP(+) + D-glyceraldehyde 3-phosphate + phosphate  (intracellular)
   Genes: HPIN_04690 or HPIN_07080

9. D-Fructose-1,6-bisphosphate 1-phosphohydrolase (MNXR39683_i), EC 3.1.3.11
   H2O + D-fructofuranose 1,6-bisphosphate(4-) ⇌ beta-D-fructofuranose 6-phosphate(2-) + phosphate  (intracellular)
   Genes: HPIN_07355

10. Sedoheptulose 1,7-bisphosphate D-glyceraldehyde-3-phosphate-lyase (MNXR2186_i), EC 4.1.2.-, 4.1.2.13
   D-erythrose 4-phosphate(2-) + glycerone phosphate ⇌ sedoheptulose 1,7-bisphosphate(4-)  (intracellular)
   Genes: HPIN_00855

11. ATP:3-phospho-D-glycerate 1-phosphotransferase (MNXR4189_i), EC 2.7.2.3
   3-phosphonato-D-glyceroyl phosphate(4-) + ADP ⇌ 3-phospho-D-glycerate + ATP  (intracellular)
   Genes: HPIN_07075

12. L-Aspartate:2-oxoglutarate aminotransferase (MNXR32641_i), EC 2.6.1.1
   oxaloacetate + L-glutamate ⇌ 2-oxoglutarate + L-aspartate(1-)  (intracellular)
   Genes: HPIN_03280

13. L-Alanine:2-oxoglutarate aminotransferase (MNXR32635_i), EC 2.6.1.2
   pyruvate + L-glutamate ⇌ 2-oxoglutarate + L-alanine zwitterion  (intracellular)
   Genes: HPIN_07410 or HPIN_03280